One subsystem of model_aferrooxidans_v4_clone (jcapels/boimmg), a genome-scale metabolic model of an organism or community that the file does not name: 5 reactions and 1 gene.

1. 2-Phenyl-1,3-propanediol monocarbamate + NAD+ <=> 3-Carbamoyl-2-phenylpropionaldehyde + NADH + H+, EC 1.1.1.1
   NAD+ + 2-Phenyl-1,3-propanediol monocarbamate ⇌ H+ + 3-Carbamoyl-2-phenylpropionaldehyde + NADH  (inside)
   Genes: AFER_RS01370

2. 4-Hydroxy-5-phenyltetrahydro-1,3-oxazin-2-one + NAD+ <=> 5-Phenyl-1,3-oxazinane-2,4-dione + NADH + H+, EC 1.1.1.1
   4-Hydroxy-5-phenyltetrahydro-1,3-oxazin-2-one + NAD+ ⇌ H+ + 5-Phenyl-1,3-oxazinane-2,4-dione + NADH  (inside)
   Genes: AFER_RS01370

3. Aldoifosfamide <=> Isophosphoramide mustard + Acrolein
   Aldoifosfamide ⇌ Acrolein + Isophosphoramide mustard  (inside)

4. Aldophosphamide <=> Phosphoramide mustard + Acrolein
   Aldophosphamide ⇌ Acrolein + Phosphoramide mustard  (inside)

5. Aldophosphamide + NADH + H+ <=> Alcophosphamide + NAD+, EC 1.1.1.1
   H+ + NADH + Aldophosphamide ⇌ NAD+ + Alcophosphamide  (inside)
   Genes: AFER_RS01370

Subsystem: Drug metabolism - cytochrome P450